Cysteine Metabolism in Lactobacillus lindneri TMW 1 481
Subsystem of EMBL GEMs Lactobacillus lindneri TMW 1 481, a genome-scale metabolic model of Lactobacillus lindneri TMW 1 481. It holds 4 reactions and 4 genes.
The model file names no subsystems; reactions are grouped by the subsystem or pathway that their identifiers have in BiGG, VMH, KEGG or MetaCyc, so a group may be only a fragment of its pathway.

1. Alanyl aminopeptidase (cys-gly), EC 3.4.13.18
   Cys-Gly + H2O → L-Cysteine + Glycine  (cytosol)
   Genes: AYR60_RS06220 or WP_056997769.1

2. Cysteine desulfurase
   L-Cysteine → L-Alanine + Sulfur  (cytosol)
   Genes: AYR60_RS06220

3. Sulfate adenyltransferase, EC 2.7.7.4
   ATP + GTP + H2O + Sulfate → Adenosine 5'-phosphosulfate + GDP + Phosphate + Diphosphate  (cytosol)
   Genes: tuf

4. Sulfite reductase  NADPH2, EC 1.8.1.2
   5 H+ + 3 NADPH + Sulfite → 3 H2O + Hydrogen sulfide + 3 NADP+  (cytosol)
   Genes: AYR60_RS04025